pyrimidine deoxyribonucleotides de novo biosynthesis III in an organism or community that the file does not name
Subsystem of GCA_001729785.1 (dienerlab/2026_strain_course), a genome-scale metabolic model of an organism or community that the file does not name. It holds 51 reactions and 21 genes.

1. ATP phosphohydrolase (protein-secreting) (rxn00062_c0), EC 7.6.2.2
   H2O + ATP => Phosphate + H+ + ADP  (cytosol)
   Genes: CP017183_1_4300 or CP017183_1_1271 or CP017183_1_1374 or CP017183_1_1617 or CP017183_1_2347 or CP017183_1_282 or CP017183_1_3054 or CP017183_1_3490 or CP017183_1_4026

2. NAD+ phosphohydrolase (rxn00076_c0), EC 3.6.1.22
   H2O + NAD => 2 H+ + AMP + Nicotinamide ribonucleotide  (cytosol)
   Genes: CP017183_1_123 or CP017183_1_252 or CP017183_1_3865

3. ATP:2'-deoxy-5-hydroxymethylcytidine-5'-diphosphate phosphotransferase (rxn00107_c0), EC 2.7.4.6
   ATP + 2'-Deoxy-5-hydroxymethylcytidine-5'-diphosphate <=> ADP + 2'-Deoxy-5-hydroxymethylcytidine-5'-triphosphate  (cytosol)
   Genes: CP017183_1_1001 or CP017183_1_3125

4. ATP:5-hydroxymethyldeoxycytidylate phosphotransferase (rxn00108_c0), EC 2.7.4.13, 2.7.4.12
   ADP + 2'-Deoxy-5-hydroxymethylcytidine-5'-diphosphate <=> H+ + ATP + 5-Hydroxymethyldeoxycytidylate  (cytosol)
   Genes: CP017183_1_109 or CP017183_1_1591

5. ATP:UDP phosphotransferase (rxn00117_c0), EC 2.7.4.6
   ATP + UDP <=> ADP + UTP  (cytosol)
   Genes: CP017183_1_1001 or CP017183_1_3125

6. UTP phosphohydrolase (rxn00120_c0), EC 3.6.1.15
   H2O + UTP => Phosphate + H+ + UDP  (cytosol)

7. Uridine triphosphate pyrophosphohydrolase (rxn00463_c0), EC 3.6.1.23, 3.6.1.9
   H2O + UTP => PPi + 2 H+ + UMP  (cytosol)
   Genes: CP017183_1_123 or CP017183_1_3865

8. FAD nucleotidohydrolase (rxn00121_c0), EC 3.6.1.23, 3.6.1.9
   H2O + FAD => 2 H+ + AMP + FMN  (cytosol)
   Genes: CP017183_1_123 or CP017183_1_3865

9. UDP-glucose glucophosphohydrolase (rxn00212_c0), EC 3.6.1.23, 3.6.1.9
   H2O + UDP-glucose => 2 H+ + UMP + Glucose-1-phosphate  (cytosol)
   Genes: CP017183_1_123 or CP017183_1_3865

10. ATP:GDP phosphotransferase (rxn00237_c0), EC 2.7.4.6
   ATP + GDP <=> ADP + GTP  (cytosol)
   Genes: CP017183_1_1001 or CP017183_1_3125

11. GTP phosphohydrolase (vesicle-releasing) (rxn00241_c0), EC 3.6.1.15
   H2O + GTP => Phosphate + H+ + GDP  (cytosol)

12. GTP diphosphohydrolase (diphosphate-forming) (rxn00301_c0), EC 3.6.1.23, 3.6.1.9
   H2O + GTP => PPi + 2 H+ + GMP  (cytosol)
   Genes: CP017183_1_123 or CP017183_1_3865

13. 3'-phosphoadenylyl-sulfate sulfohydrolase (rxn00359_c0), EC 3.6.1.23, 3.6.1.9
   H2O + 3-phosphoadenylylsulfate => 2 H+ + Adenosine 3-5-bisphosphate + Sulfate  (cytosol)
   Genes: CP017183_1_123 or CP017183_1_3865

14. Thiamin diphosphate phosphohydrolase (rxn00436_c0), EC 3.6.1.15
   H2O + TPP => Phosphate + 2 H+ + Thiamine phosphate  (cytosol)

15. ATP:dTMP phosphotransferase (rxn01513_c0), EC 2.7.4.13, 2.7.4.12
   H+ + ATP + dTMP <=> ADP + dTDP  (cytosol)
   Genes: CP017183_1_109 or CP017183_1_1591

16. ATP:dTDP phosphotransferase (rxn01512_c0), EC 2.7.4.6
   ATP + dTDP <=> ADP + TTP  (cytosol)
   Genes: CP017183_1_1001 or CP017183_1_3125

17. NUCLEOSIDE-TRIPHOSPHATASE-RXN (rxn38189_c0), EC 3.6.1.15
   H2O + TTP => Phosphate + H+ + dTDP  (cytosol)

18. XTP pyrophosphohydrolase (rxn01962_c0), EC 3.6.1.23, 3.6.1.9
   H2O + XTP => PPi + 2 H+ + XMP  (cytosol)
   Genes: CP017183_1_123 or CP017183_1_3865

19. Deamino-NAD+ nucleotidohydrolase (rxn02154_c0), EC 3.6.1.22
   H2O + Deamido-NAD => 2 H+ + AMP + Nicotinate ribonucleotide  (cytosol)
   Genes: CP017183_1_123 or CP017183_1_252 or CP017183_1_3865

20. Dephospho-CoA nucleotidohydrolase (rxn02176_c0), EC 3.6.1.23, 3.6.1.9
   H2O + Dephospho-CoA => 2 H+ + AMP + Phosphopantetheine  (cytosol)
   Genes: CP017183_1_123 or CP017183_1_3865

21. Dinucleotide nucleotidohydrolase (rxn05763_c0), EC 3.6.1.23, 3.6.1.9
   H2O + Dinucleotide => 2 Mononucleotide  (cytosol)
   Genes: CP017183_1_123 or CP017183_1_3865

22. ATP:deoxynucleoside-phosphate phosphotransferase (rxn06630_c0), EC 2.7.4.25, 2.7.4.14, 2.7.4.13
   ATP + Deoxynucleoside phosphate <=> ADP + Deoxynucleoside diphosphate  (cytosol)
   Genes: CP017183_1_109 or CP017183_1_1442 or CP017183_1_1591

23. nucleoside-triphosphatase (XTP) (rxn09012_c0), EC 3.6.1.15
   H2O + XTP => Phosphate + H+ + XDP  (cytosol)

24. inosine triphosphate pyrophosphatase (rxn11771_c0), EC 3.6.1.23, 3.6.1.9
   H2O + 6-Thioinosine-5'-triphosphate => PPi + H+ + 6-Thioinosine 5'-monophosphate  (cytosol)
   Genes: CP017183_1_123 or CP017183_1_3865

25. ATP:nucleoside-diphosphate phosphotransferase (rxn00238_c0), EC 2.7.4.6
   ATP + NDP <=> ADP + NTP  (cytosol)
   Genes: CP017183_1_1001 or CP017183_1_3125

26. NTP phosphohydrolase (rxn01666_c0), EC 3.6.1.15
   H2O + NTP => Phosphate + H+ + NDP  (cytosol)

27. CTP phosphohydrolase (rxn00408_c0), EC 3.6.1.15
   H2O + CTP => Phosphate + H+ + CDP  (cytosol)

28. ATP:CDP phosphotransferase (rxn00409_c0), EC 2.7.4.6
   ATP + CDP <=> ADP + CTP  (cytosol)
   Genes: CP017183_1_1001 or CP017183_1_3125

29. 2'-Deoxycytidine diphosphate:oxidized-thioredoxin 2'-oxidoreductase (rxn06076_c0), EC 1.17.4.1
   CDP + trdrd => H2O + dCDP + trdox  (cytosol)
   Genes: (CP017183_1_2930 or CP017183_1_3332) and (CP017183_1_2931 or CP017183_1_3333)

30. ATP:dCDP phosphotransferase (rxn01673_c0), EC 2.7.4.6
   ATP + dCDP <=> ADP + dCTP  (cytosol)
   Genes: CP017183_1_1001 or CP017183_1_3125

31. nucleoside triphosphate phosphohydrolase (rxn10584_c0), EC 3.6.1.15
   H2O + dCTP => Phosphate + H+ + dCDP  (cytosol)

32. 2'-Deoxyribonucleoside diphosphate:oxidized-thioredoxin 2'-oxidoreductase (rxn06641_c0), EC 1.17.4.1
   H2O + trdox + 2'-Deoxyribonucleoside diphosphate <=> trdrd + Ribonucleoside diphosphate  (cytosol)
   Genes: (CP017183_1_2930 or CP017183_1_3332) and (CP017183_1_2931 or CP017183_1_3333)

33. 2'-Deoxyadenosine 5'-diphosphate:oxidized-thioredoxin 2'-oxidoreductase (rxn05231_c0), EC 1.17.4.1
   ADP + trdrd => H2O + dADP + trdox  (cytosol)
   Genes: (CP017183_1_2930 or CP017183_1_3332) and (CP017183_1_2931 or CP017183_1_3333)

34. ATP:dADP phosphotransferase (rxn00839_c0), EC 2.7.4.6
   ATP + dADP <=> ADP + dATP  (cytosol)
   Genes: CP017183_1_1001 or CP017183_1_3125

35. nucleoside triphosphate phosphohydrolase (rxn10583_c0), EC 3.6.1.15
   H2O + dATP => Phosphate + H+ + dADP  (cytosol)

36. 2'-Deoxyguanosine 5'-diphosphate:oxidized-thioredoxin 2'-oxidoreductase (rxn05233_c0), EC 1.17.4.1
   GDP + trdrd => H2O + dGDP + trdox  (cytosol)
   Genes: (CP017183_1_2930 or CP017183_1_3332) and (CP017183_1_2931 or CP017183_1_3333)

37. ATP:dGDP phosphotransferase (rxn01353_c0), EC 2.7.4.6
   ATP + dGDP <=> ADP + dGTP  (cytosol)
   Genes: CP017183_1_1001 or CP017183_1_3125

38. 2'-Deoxyguanosine 5'-triphosphate diphosphohydrolase (rxn01351_c0), EC 3.6.1.23, 3.6.1.9
   H2O + dGTP => PPi + 2 H+ + dGMP  (cytosol)
   Genes: CP017183_1_123 or CP017183_1_3865

39. ATP:(d)GMP phosphotransferase (rxn01509_c0), EC 2.7.4.8
   H+ + ATP + dGMP <=> ADP + dGDP  (cytosol)
   Genes: CP017183_1_109 or CP017183_1_1591

40. nucleoside triphosphate phosphohydrolase (rxn09516_c0), EC 3.6.1.15
   H2O + dGTP => Phosphate + H+ + dGDP  (cytosol)

41. 2'-Deoxyuridine 5'-diphosphate:oxidized-thioredoxin 2'-oxidoreductase (rxn06075_c0), EC 1.17.4.1
   UDP + trdrd => H2O + dUDP + trdox  (cytosol)
   Genes: (CP017183_1_2930 or CP017183_1_3332) and (CP017183_1_2931 or CP017183_1_3333)

42. ATP:dUMP phosphotransferase (rxn01517_c0), EC 2.7.4.12, 2.7.4.13, 2.7.4.9
   H+ + ATP + dUMP <=> ADP + dUDP  (cytosol)
   Genes: CP017183_1_1591

43. ATP:dUDP phosphotransferase (rxn01678_c0), EC 2.7.4.6
   ATP + dUDP <=> ADP + dUTP  (cytosol)
   Genes: CP017183_1_1001 or CP017183_1_3125

44. dUTP nucleotidohydrolase (rxn01519_c0), EC 3.6.1.23, 3.6.1.9
   H2O + dUTP => PPi + 2 H+ + dUMP  (cytosol)
   Genes: CP017183_1_123 or CP017183_1_3865

45. dUTP nucleotidohydrolase (rxn01677_c0), EC 3.6.1.15
   H2O + dUTP => Phosphate + H+ + dUDP  (cytosol)

46. ITP phosphohydrolase (rxn00513_c0), EC 3.6.1.15
   H2O + ITP => Phosphate + H+ + IDP  (cytosol)

47. ATP:IDP phosphotransferase (rxn00515_c0), EC 2.7.4.6
   ATP + IDP <=> ADP + ITP  (cytosol)
   Genes: CP017183_1_1001 or CP017183_1_3125

48. Inosine 5'-triphosphate pyrophosphohydrolase (rxn00514_c0), EC 3.6.1.23, 3.6.1.9
   H2O + ITP => PPi + 2 H+ + IMP  (cytosol)
   Genes: CP017183_1_123 or CP017183_1_3865

49. ATP:dIDP phosphotransferase (rxn02517_c0), EC 2.7.4.6
   ATP + dIDP <=> ADP + dITP  (cytosol)
   Genes: CP017183_1_1001 or CP017183_1_3125

50. 2'-Deoxyinosine-5'-triphosphate pyrophosphohydrolase (rxn02518_c0), EC 3.6.1.23, 3.6.1.9
   H2O + dITP => PPi + 2 H+ + dIMP  (cytosol)
   Genes: CP017183_1_123 or CP017183_1_3865

51. nucleoside-triphosphatase (dITP) (rxn09011_c0), EC 3.6.1.15
   H2O + dITP => Phosphate + H+ + dIDP  (cytosol)

Genes: CP017183_1_4300, CP017183_1_1271, CP017183_1_1374, CP017183_1_1617, CP017183_1_2347, CP017183_1_282, CP017183_1_3054, CP017183_1_3490, CP017183_1_4026, CP017183_1_123, CP017183_1_252, CP017183_1_3865, CP017183_1_1001, CP017183_1_3125, CP017183_1_109, CP017183_1_1591, CP017183_1_2930, CP017183_1_3332, CP017183_1_2931, CP017183_1_3333, CP017183_1_1442